Reactions with no subsystem in an organism or community that the file does not name (part 1 of 3)
Subsystem of output_pathwaytools_CFT073 (PaulineGHG/aucomana), a genome-scale metabolic model of an organism or community that the file does not name. It holds 493 reactions and 464 genes.

1. GDP-fucose synthetase (1.1.1.271-RXN)
   GDP-4-dehydro-α-D-rhamnose + NADPH + H+ => GDP-β-L-fucose + NADP+  (cytosol)
   Genes: c2578

2. Thiol peroxidase (1.11.1.15-RXN)
   an organic hydroperoxide + a reduced thioredoxin => an oxidized thioredoxin + H2O + an alcohol  (cytosol)
   Genes: c1796

3. Anaerobic ribonucleoside-triphosphate reductase (1.17.4.2-RXN)
   a ribonucleoside triphosphate + a reduced thioredoxin => a 2'-deoxyribonucleoside 5'-triphosphate + an oxidized thioredoxin + H2O  (cytosol)
   Genes: c5337

4. DNA polymerase III, chi subunit (DNA-DIRECTED-DNA-POLYMERASE-RXN)
   a 2'-deoxyribonucleoside 5'-triphosphate + a deoxyribonucleic acid => diphosphate + a deoxyribonucleic acid  (cytosol)
   Genes: (c4623) or (c0379) or (c0221) or (c0071) or (c5359) or (c0252) or (c0731) or (c0589) or (c2252) or (c5452) or (c1371)

5. Exodeoxyribonuclease I (3.1.11.1-RXN)
   a deoxyribonucleic acid + H2O => a deoxyribonucleic acid + a 2'-deoxyribonucleoside 5'-monophosphate  (cytosol)
   Genes: c2539

6. DNA polymerase III, chi subunit (RXN-20927)
   a 2'-deoxyribonucleoside 5'-triphosphate + a deoxyribonucleic acid => a deoxyribonucleic acid + 2 phosphate  (cytosol)
   Genes: (c4623) or (c0379) or (c0221) or (c0071) or (c5359) or (c0252) or (c0731) or (c0589) or (c2252) or (c5452) or (c1371)

7. DNA polymerase III, delta' subunit (RXN0-4961)
   a deoxyribonucleic acid + H2O => a 2'-deoxyribonucleoside 5'-monophosphate  (cytosol)
   Genes: (c4623) or (c0379) or (c5359) or (c0252) or (c0589) or (c2252) or (c0731) or (c5452) or (c1371)

8. Dihydrolipoamide dehydrogenase (1.8.1.4-RXN)
   a [lipoyl-carrier protein]-N6-[(R)-dihydrolipoyl]-L-lysine + NAD+ => a [lipoyl-carrier protein]-N6-[(R)-lipoyl]-L-lysine + NADH + H+  (cytosol)
   Genes: c0145

9. tRNA (Guanosine-2'-O-)-methyltransferase (2.1.1.34-RXN)
   S-adenosyl-L-methionine + a guanosine18 in tRNA => a 2'-O-methylguanosine18 in tRNA + S-adenosyl-L-homocysteine + H+  (cytosol)
   Genes: c4476

10. Protein-L-isoaspartate O-methyltransferase (2.1.1.77-RXN)
   S-adenosyl-L-methionine + a [protein]-L-β-isoaspartate => S-adenosyl-L-homocysteine + a protein L-β-isoaspartate α-methyl ester  (cytosol)
   Genes: c3310

11. Tyrosine-protein kinase wzc (2.7.10.1-RXN)
   ATP + a [protein]-L-tyrosine => a [protein]-L-tyrosine phosphate + H+ + ADP  (cytosol)
   Genes: c2586

12. Phosphoenolpyruvate-protein phosphotransferase ptsP (2.7.3.9-RXN)
   phosphoenolpyruvate + an [HPr]-L-histidine => pyruvate + an [HPr protein]-Nπ-phospho-L-histidine  (cytosol)
   Genes: (c2951) or (c2922) or (c3424) or (c4906)

13. Probable pyruvate-flavodoxin oxidoreductase (PYFLAVOXRE-RXN)
   pyruvate + CoA + an oxidized flavodoxin + H+ <=> acetyl-CoA + CO2 + a reduced flavodoxin  (cytosol)
   Genes: c1823

14. N-hydroxyarylamine O-acetyltransferase (2.3.1.118-RXN)
   an N-hydroxy-arylamine + acetyl-CoA => an N-acetoxyarylamine + CoA  (cytosol)
   Genes: c1895

15. Ribosomal-protein-alanine acetyltransferase (2.3.1.128-RXN)
   an N-terminal L-alanyl-[S18 protein of 30S ribosome] + acetyl-CoA => an N-terminal N-acetyl-L-alanyl-[S18 protein of 30S ribosome] + CoA + H+  (cytosol)
   Genes: (c5453) or (c1333)

16. Spermidine N(1)-acetyltransferase (DIAMACTRANS-RXN)
   acetyl-CoA + an aliphatic α,ω-diamine => N-acetyl-diamine + CoA + H+  (cytosol)
   Genes: c1974

17. Galactoside O-acetyltransferase (GALACTOACETYLTRAN-RXN)
   acetyl-CoA + a β-D-galactoside => a 6-acetyl-β-D-galactoside + CoA  (cytosol)
   Genes: c0457

18. Maltose O-acetyltransferase (MALTACETYLTRAN-RXN)
   maltose + acetyl-CoA => 6-O-acetyl-α-D-glucopyranosyl-(1→4)-D-glucose + CoA  (cytosol)
   Genes: c0577

19. Ribosomal-protein-alanine acetyltransferase (RXN-18434)
   an N-terminal L-alanyl-[S5 protein of 30S ribosome] + acetyl-CoA => an N-terminal N-acetyl-L-alanyl-[S5 protein of 30S ribosome] + CoA + H+  (cytosol)
   Genes: (c5453) or (c1333)

20. Spermidine N(1)-acetyltransferase (RXN-19536)
   acetyl-CoA + propane-1,3-diamine => N-(3-aminopropyl)acetamide + CoA + H+  (cytosol)
   Genes: c1974

21. Probable acetyl-CoA acetyltransferase (RXN-20154)
   acetyl-CoA + a [protein]-L-cysteine <=> a [protein] S-acetyl-L-cysteine + CoA  (cytosol)
   Genes: (c3441) or (c2767) or (c2887) or (c4792)

22. Probable acetyl-CoA acetyltransferase (RXN-20155)
   a [protein] S-acetyl-L-cysteine + acetyl-CoA <=> acetoacetyl-CoA + a [protein]-L-cysteine  (cytosol)
   Genes: (c3441) or (c2767) or (c2887) or (c4792)

23. Methylated-DNA--protein-cysteine methyltransferase (2.1.1.63-RXN)
   an O6-methylguanine in DNA + a [protein]-L-cysteine => a guanine in DNA + a [protein]-S-methyl-L-cysteine  (cytosol)
   Genes: (c2754) or (c1808)

24. RXN-17633
   methylglyoxal + a [protein]-L-cysteine => an S-(1-hydroxy-2-oxopropyl)-[protein]-L-cysteine  (cytosol)

25. Methylated-DNA--protein-cysteine methyltransferase (RXN-17824)
   an O4-methylthymine in DNA + a [protein]-L-cysteine => a thymine in DNA + a [protein]-S-methyl-L-cysteine  (cytosol)
   Genes: (c2754) or (c1808)

26. Amino-acid acetyltransferase (RXN0-6948)
   L-methionine + acetyl-CoA => N-acetyl-L-methionine + CoA + H+  (cytosol)
   Genes: c3412

27. spermidine N8-acetyltransferase (RXN0-7165)
   acetyl-CoA + spermidine => N8-acetylspermidine + H+ + CoA  (cytosol)
   Genes: c1974

28. anaerobic ribonucleoside-triphosphate reductase activating enzyme (RNTRACTIV-RXN)
   S-adenosyl-L-methionine + an inactive ribonucleoside triphosphate reductase + a reduced flavodoxin => an active ribonucleoside triphosphate reductase + 5'-deoxyadenosine + L-methionine + a flavodoxin semiquinone + H+  (cytosol)
   Genes: c5336

29. Cystathionine gamma-synthase (RXN-18602)
   O-succinyl-L-homoserine + methanethiol <=> L-methionine + succinate + H+  (cytosol)
   Genes: c4892

30. L-methionine S-oxide reductase (H2O2) (RXN0-6721)
   L-methionine + hydrogen peroxide => L-methionine S-oxide + H2O  (cytosol)

31. RXN0-7187
   L-methionine + hydrogen peroxide => L-methionine-(S)-S-oxide + H2O  (cytosol)

32. RXN0-7188
   L-methionine + hydrogen peroxide => L-methionine-(R)-S-oxide + H2O  (cytosol)

33. Succinate dehydrogenase flavoprotein subunit (RXN-15378)
   caldariellaquinone + succinate => caldariellaquinol + fumarate  (cytosol)
   Genes: (c0801) or (c5241) or (c0802) or (c5242)

34. L-aspartate : fumarate oxidoreductase (deaminating) (RXN-9772)
   L-aspartate + fumarate => H+ + 2-iminosuccinate + succinate  (cytosol)
   Genes: c3098

35. Succinate dehydrogenase flavoprotein subunit (RXN-21393)
   menaquinone-9 + succinate => menaquinol-9 + fumarate  (cytosol)
   Genes: (c0801) or (c5241) or (c0802) or (c5242)

36. Cytochrome BD-II oxidase (RXN-21392)
   2 menaquinol-9 [cytosol] + dioxygen [extracellular] => 2 menaquinone-9 [cytosol] + 2 H2O [extracellular]
   Genes: (c1120) or (c1119)

37. Succinate dehydrogenase flavoprotein subunit (RXN-21394)
   menaquinone-9 [cytosol] + 2 H+ [extracellular] + succinate [cytosol] => menaquinol-9 [cytosol] + fumarate [cytosol] + 2 H+ [cytosol]
   Genes: (c0801) or (c5241) or (c0802) or (c5242)

38. Aerobic glycerol-3-phosphate dehydrogenase (RXN-21405)
   menaquinone-9 + sn-glycerol 3-phosphate => menaquinol-9 + glycerone phosphate  (cytosol)
   Genes: (c2784) or (c2783) or (c2782) or (c4203)

39. Methylglyoxal synthase (METHGLYSYN-RXN)
   glycerone phosphate => methylglyoxal + phosphate  (cytosol)
   Genes: c1100

40. Quinolinate synthetase A (QUINOLINATE-SYNTHE-MULTI-RXN)
   L-aspartate + dioxygen + glycerone phosphate => H+ + quinolinate + phosphate + hydrogen peroxide + 2 H2O  (cytosol)
   Genes: c0825

41. Fructose-bisphosphate aldolase class II (RXN-19916)
   D-sedoheptulose 1-phosphate <=> glycerone phosphate + D-erythrose  (cytosol)
   Genes: (c3503) or (c2623)

42. NADH dehydrogenase I (RXN-21415)
   menaquinone-9 [cytosol] + 5 H+ [cytosol] + NADH [cytosol] => 4 H+ [extracellular] + menaquinol-9 [cytosol] + NAD+ [cytosol]
   Genes: (c2819) or (c2821) or (c2822) or (c1382) or (c2826) or (c2820) or (c2827) or (c2818) or (c2825) or (c2828) or (c2817) or (c2823) or (c2829) or (c2824)

43. Malate:quinone oxidoreductase (RXN-21557)
   menaquinone-9 + (S)-malate => menaquinol-9 + oxaloacetate  (cytosol)
   Genes: c2751

44. Fumarate hydratase class I, anaerobic (D--TARTRATE-DEHYDRATASE-RXN)
   D-tartrate <=> H2O + oxaloacetate  (cytosol)
   Genes: c5127

45. Citrate synthase (RXN-21228)
   glycolyl-CoA + H2O + oxaloacetate => 1,2-dihydroxypropane-1,2,3-tricarboxylate + CoA + H+  (cytosol)
   Genes: c0796

46. Cystathionine gamma-synthase (RXN-9384)
   O-succinyl-L-homoserine + hydrogen sulfide <=> H+ + L-homocysteine + succinate  (cytosol)
   Genes: c4892

47. 5-methyltetrahydrofolate--homocysteine methyltransferase (RXN-21538)
   methylcob(III)alamin-[methionine synthase] + L-homocysteine => cob(I)alamin-[methionine synthase] + L-methionine + H+  (cytosol)
   Genes: c4976

48. 5-methyltetrahydrofolate--homocysteine methyltransferase (RXN-21539)
   a 5-methyltetrahydrofolate + cob(I)alamin-[methionine synthase] + H+ => a tetrahydrofolate + methylcob(III)alamin-[methionine synthase]  (cytosol)
   Genes: c4976

49. Succinate dehydrogenase flavoprotein subunit (SUCCINATE-DEHYDROGENASE-UBIQUINONE6-RXN)
   succinate + ubiquinone-6 => ubiquinol-6 + fumarate  (cytosol)
   Genes: (c0801) or (c5241) or (c0802) or (c5242)

50. Anaerobic ribonucleoside-triphosphate reductase activating protein (TDCEACT-RXN)
   a [formate C acetyltransferase]-glycine + S-adenosyl-L-methionine + a reduced flavodoxin => a [formate C acetyltransferase]-glycin -2-yl radical + 5'-deoxyadenosine + L-methionine + a flavodoxin semiquinone + H+  (cytosol)
   Genes: (c4538) or (c1038) or (c4911) or (c0909) or (c5336)

51. pyruvate:thiamin diphosphate acetaldehydetransferase (decarboxylating) (RXN-12583)
   H+ + pyruvate + thiamine diphosphate => CO2 + 2-(α-hydroxyethyl)thiamine diphosphate  (cytosol)
   Genes: (c0142) or (c1004)

52. 2-(α-hydroxyethyl)-TPP:[dihydrolipoyllysine-residue acetyltransferase]-lipoyllysine acetyltransferase (RXN-12508)
   2-(α-hydroxyethyl)thiamine diphosphate + a [pyruvate dehydrogenase E2 protein] N6-lipoyl-L-lysine => a [pyruvate dehydrogenase E2 protein] N6-S-acetyldihydrolipoyl-L-lysine + thiamine diphosphate  (cytosol)
   Genes: (c0142) or (c1004)

53. Biotin synthase (2.8.1.6-RXN)
   2 S-adenosyl-L-methionine + dethiobiotin + a sulfurated + 2 a reduced [2Fe-2S] ferredoxin => an unsulfurated + biotin + 2 5'-deoxyadenosine + 2 L-methionine + 2 an oxidized [2Fe-2S] ferredoxin  (cytosol)
   Genes: c0855

54. Exoribonuclease II (3.1.13.1-RXN)
   RNase II degradation substrate mRNA + H2O => a nucleoside 5'-monophosphate  (cytosol)
   Genes: c1757

55. Acid phosphatase surE (RXN-14473)
   a nucleoside 5'-monophosphate + H2O => a nucleoside + phosphate  (cytosol)
   Genes: (c5045) or (c3311)

56. Oligoribonuclease (3.1.13.3-RXN)
   a double-stranded oligonucleotide + H2O => a nucleoside 5'-monophosphate  (cytosol)
   Genes: c5249

57. Ribonuclease D (3.1.13.5-RXN)
   a tRNA precursor + H2O => a tRNA + a nucleoside 5'-monophosphate  (cytosol)
   Genes: c2208

58. Endonuclease I precursor (3.1.21.1-RXN)
   a double stranded DNA + H2O => a 5'-phosphooligonucleotide  (cytosol)
   Genes: c3531

59. Crossover junction endodeoxyribonuclease rusA (3.1.22.4-RXN)
   DNA combined with exogenous DNA to form a recombinational junction + H2O => resolution of recombinational junction formation of two intact strands  (cytosol)
   Genes: (c1557) or (c2277)

60. Ribonuclease E (3.1.26.12-RXN)
   RNase E degradation substrate mRNA + H2O => an mRNA fragment  (cytosol)
   Genes: c1353

61. Ribonuclease D (3.1.26.3-RXN)
   RNase III mRNA processing substrate + 2 H2O => RNase III processing product mRNA + 2 an mRNA fragment  (cytosol)
   Genes: (c3091) or (c2208)

62. Ribonuclease HII (3.1.26.4-RXN)
   a RNA-DNA hybrid + H2O => DNA + a nucleoside 5'-monophosphate  (cytosol)
   Genes: (c0251) or (c0220)

63. Serine/threonine protein phosphatase 1 (3.1.3.16-RXN)
   a [protein] (L-serine/L-threonine) phosphate + H2O => a [protein] Ser/Thr + phosphate  (cytosol)
   Genes: (c3295) or (c2247)

64. Probable bifunctional chitinase/lysozyme precursor (3.2.1.17-RXN)
   a peptidoglycan + H2O => a N-acetylmuramoyl-pentapeptide-diphosphoundecaprenol + N-Acetyl-D-glucosamine  (cytosol)
   Genes: (c1436) or (c4109) or (c3180) or (c1562)

65. Evolved beta-galactosidase alpha-subunit (3.2.1.23-RXN)
   a β-D-galactoside + H2O => a non galactosylated galactose acceptor + Galactose  (cytosol)
   Genes: (c3833) or (c0459)

66. RXN-14409
   aldehydo-D-galactose <=> Galactose  (cytosol)

67. Alpha-galactosidase (3.2.1.47-RXN)
   a globotriosylceramide + H2O => a lactosylceramide + Galactose  (cytosol)
   Genes: c5124

68. Beta-hexosaminidase (3.2.1.52-RXN)
   an N-acetyl-β-D-hexosaminide + H2O => an N-acetyl-β-D-hexosamine + an alcohol  (cytosol)
   Genes: c1380

69. DNA-3-methyladenine glycosylase II (3.2.2.21-RXN)
   an alkylated DNA + H2O => a DNA containing an apurinic/apyrimidinic site + an alkylated nucleobase  (cytosol)
   Genes: c2595

70. Endonuclease V (3.1.21.7-RXN)
   a DNA containing an apurinic/apyrimidinic site + H2O => a 2'-deoxyribonucleoside 5'-monophosphate + H+  (cytosol)
   Genes: c4955

71. Endonuclease III (4.2.99.18-RXN)
   a DNA containing an apurinic/apyrimidinic site => a 3'-terminal unsaturated sugar + a 5'-phospho-[DNA] + H+  (cytosol)
   Genes: c2025

72. DNA ligase (DNA-LIGASE-NAD+-RXN)
   a [DNA]-3'-hydroxyl + a 5'-phospho-[DNA] + NAD+ => a deoxyribonucleic acid + AMP + β-nicotinamide D-ribonucleotide + H+  (cytosol)
   Genes: c2945

73. DNA ligase (RXN-17918)
   a [DNA ligase]-N6-(5'-adenylyl)-L-lysine + a 5'-phospho-[DNA] + 2 H+ => an adenosine-5'-diphospho-5'-[DNA] + a [DNA ligase]-L-lysine  (cytosol)
   Genes: c2945

74. DNA ligase (RXN-17919)
   an adenosine-5'-diphospho-5'-[DNA] + a [DNA]-3'-hydroxyl => a deoxyribonucleic acid + AMP + H+  (cytosol)
   Genes: c2945

75. DNA ligase (RXN-17920)
   NAD+ + a [DNA ligase]-L-lysine => a [DNA ligase]-N6-(5'-adenylyl)-L-lysine + β-nicotinamide D-ribonucleotide + 2 H+  (cytosol)
   Genes: c2945

76. Formamidopyrimidine-DNA glycosylase (3.2.2.23-RXN)
   a ring-opened 7-methylguanine in DNA + H2O => 2,6-diamino-4-hydroxy-5-(N-methyl)formamidopyrimidine + a 5'-phospho-[DNA] + a [DNA]-nucleotide-3'-phosphate + 4-oxo-2-pentenal + 2 H+  (cytosol)
   Genes: c4459

77. Cytosol aminopeptidase (3.4.11.1-RXN)
   H2O + a peptide with an N-terminal Xaa-L-proline => H+ + a proteinogenic amino acid + a peptide with an N-terminal L-proline  (cytosol)
   Genes: (c5360) or (c3490)

78. Probable ornithine aminotransferase (ORNITHINE--OXO-ACID-AMINOTRANSFERASE-RXN)
   L-ornithine + a 2-oxo carboxylate <=> a proteinogenic amino acid + L-glutamate-5-semialdehyde  (cytosol)
   Genes: c3828

79. Methionine aminopeptidase (3.4.11.18-RXN)
   a peptide with an N-terminal L-methionine + H2O => L-methionine + a peptide  (cytosol)
   Genes: c0203

80. Aminopeptidase N (3.4.11.2-RXN)
   a peptide with an N-terminal L-alanine + H2O => L-alanine + a peptide  (cytosol)
   Genes: (c1479) or (c1075)

81. Glutamate--cysteine ligase (RXN-20406)
   L-glutamate + L-alanine + ATP => γ-L-glutamyl-D-alanine + ADP + phosphate + H+  (cytosol)
   Genes: c3245

82. Glutathione synthetase (RXN-20407)
   glycine + γ-L-glutamyl-D-alanine + ATP => norophthalmate + ADP + phosphate + H+  (cytosol)
   Genes: c3533

83. Peptidase T (3.4.11.4-RXN)
   a tripeptide + H2O => a proteinogenic amino acid + a dipeptide  (cytosol)
   Genes: c1479

84. Xaa-Pro aminopeptidase (3.4.11.9-RXN)
   a peptide with an N-terminal Xaa-L-proline + H2O => a proteinogenic amino acid + a peptide with an N-terminal L-proline + H+  (cytosol)
   Genes: c3490

85. Peptidase E (3.4.13.21-RXN)
   a dipetide with an N-terminal L-aspartate + H2O => L-aspartate + a proteinogenic amino acid  (cytosol)
   Genes: c4980

86. Xaa-Pro dipeptidase (3.4.13.9-RXN)
   a dipeptide with a C-terminal L-proline + H2O => a proteinogenic amino acid + L-proline  (cytosol)
   Genes: c4794

87. Peptidyl-dipeptidase dcp (3.4.15.5-RXN)
   a peptidyl-dipeptidase Dcp substrate + H2O => a peptide + a dipeptide  (cytosol)
   Genes: c1964

88. Muramoyltetrapeptide carboxypeptidase (3.4.17.13-RXN)
   N-acetyl-D-glucosaminyl-N-acetylmuramoyl-L-alanyl-D-glutamyl-6-carboxy-L-lysyl-D-alanine + H2O => N-acetyl-D-glucosaminyl-N-acetylmuramoyl-L-alanyl-D-glutamyl-6-carboxy-L-lysine + D-alanine  (cytosol)
   Genes: c1641

89. Penicillin-binding protein 6B precursor (RXN-19249)
   Nα,Nε-diacetyl-lysyl-D-alanyl-D-alanine + H2O <=> Nα,Nε-diacetyl-lysyl-D-alanine + D-alanine  (cytosol)
   Genes: (c0924) or (c0722) or (c2538)

90. Penicillin-binding protein 6B precursor (RXN-19253)
   L-alanyl-γ-D-glutamyl-L-lysyl-D-alanyl-D-alanine + H2O <=> L-alanyl-γ-D-glutamyl-L-lysyl-D-alanine + D-alanine  (cytosol)
   Genes: (c0924) or (c0722) or (c2538)

91. Penicillin-binding protein 6B precursor (RXN-19256)
   N-acetyl-muramoyl-(L-alanyl-γ-D-glutamyl-L-lysyl-D-alanyl-D-alanine) + H2O <=> N-acetyl-muramoyl-(L-alanyl-γ-D-glutamyl-L-lysyl-D-alanine) + D-alanine  (cytosol)
   Genes: (c0924) or (c0722) or (c2538)

92. Penicillin-binding protein 6B precursor (3.4.17.8-RXN)
   UDP-N-acetyl-α-D-muramoyl-L-alanyl-γ-D-glutamyl-meso-2,6-diaminopimeloyl-D-alanyl-D-alanine + H2O => UDP-N-acetylmuramoyl-L-alanyl-γ-D-glutamyl-meso-2,6-diaminopimeloyl-D-alanine + D-alanine  (cytosol)
   Genes: (c0924) or (c0722) or (c2538)

93. Tail-specific protease precursor (3.4.21.102-RXN)
   a protein + H2O => 2 a peptide + 2 H+  (cytosol)
   Genes: c2239

94. Protease do precursor (3.4.21.107-RXN)
   H2O + a protein => 2 a peptide + 2 H+  (cytosol)
   Genes: c0197

95. ATP-dependent protease La (3.4.21.53-RXN)
   a protein + H2O => 2 a peptide + 2 H+  (cytosol)
   Genes: (c1091) or (c0555)

96. Small protein A (3.4.21.87-RXN)
   H2O + a protein => 2 a peptide  (cytosol)
   Genes: (c1093) or (c0652) or (c3139)

97. LexA repressor (3.4.21.88-RXN)
   H2O + repressor LexA => cleaved repressor LexA  (cytosol)
   Genes: c5014

98. Signal peptidase I (3.4.21.89-RXN)
   a peptide with a leader sequence + H2O => a peptide + a leader sequence  (cytosol)
   Genes: c3092

99. ATP-dependent Clp protease (3.4.21.92-RXN)
   a protein + ATP + 2 H2O => 2 a peptide + ADP + phosphate + 3 H+  (cytosol)
   Genes: (c0553) or (c0554) or (c1019)

100. N-acetylmuramoyl-L-alanine amidase amiC precursor (3.4.24.32-RXN)
   a peptidoglycan + H2O => ditrans,octacis-undecaprenyldiphospho-N-acetyl-(N-acetylglucosaminyl)muramate + a peptidoglycan pentapeptide  (cytosol)
   Genes: (c2969) or (c1000) or (c3411) or (c5253)

101. Protease III precursor (3.4.24.55-RXN)
   a protein + H2O => 2 a peptide + 2 H+  (cytosol)
   Genes: c3415

102. Probable O-sialoglycoprotein endopeptidase (3.4.24.57-RXN)
   a O-sialoglycoprotein + H2O => 2 a peptide + 2 H+  (cytosol)
   Genes: c3815

103. Peptide deformylase (3.5.1.27-RXN)
   H2O + an N-formyl-L-methionylaminoacyl-tRNA => a L-methionylaminoacyl-tRNA + formate + H+  (cytosol)
   Genes: c4047

104. Anaerobic ribonucleoside-triphosphate reductase (RIBONUCLEOSIDE-TRIP-REDUCT-RXN)
   formate + a ribonucleoside triphosphate + H+ => a 2'-deoxyribonucleoside 5'-triphosphate + CO2 + H2O  (cytosol)
   Genes: c5337

105. Formate dehydrogenase-N (RXN-11237)
   formate + an electron-transfer quinone + H+ => CO2 + an electron-transfer quinol  (cytosol)
   Genes: (c1906) or (c1907)

106. Cytochrome O ubiquinol oxidase protein cyoD (RXN-17801)
   2 an electron-transfer quinol [cytosol] + dioxygen [cytosol] + 5 H+ [cytosol] => 2 an electron-transfer quinone [cytosol] + 5 H+ [extracellular] + 2 H2O [cytosol]
   Genes: c0540

107. Quinone oxidoreductase (NQOR-RXN)
   an electron-transfer quinone + NAD(P)H + H+ => an electron-transfer quinol + NAD(P)+  (cytosol)
   Genes: c5020

108. Cytochrome BD-II oxidase (RXN-20992)
   2 an electron-transfer quinol [cytosol] + 4 H+ [cytosol] + dioxygen [cytosol] => 2 an electron-transfer quinone [cytosol] + 4 H+ [extracellular] + 2 H2O [cytosol]
   Genes: (c1120) or (c1119)

109. Choline dehydrogenase (RXN0-7230)
   an electron-transfer quinone + choline => an electron-transfer quinol + betaine aldehyde  (cytosol)
   Genes: c0431

110. Peptide deformylase (3.5.1.88-RXN)
   a [protein] N-terminal-formyl-L-methionine + H2O => an N-terminal L-methionyl-[protein] + formate  (cytosol)
   Genes: c4047

111. Bis(5'-nucleosyl)-tetraphosphatase, symmetrical (3.6.1.41-RXN)
   H2O + P1,P4-bis(5'-adenosyl) tetraphosphate => 2 H+ + 2 ADP  (cytosol)
   Genes: c0061

112. Putative oligopeptide ABC transporter (3.6.3.23-RXN)
   an oligopeptide [extracellular] + H2O [cytosol] + ATP [cytosol] => an oligopeptide [cytosol] + phosphate [cytosol] + H+ [cytosol] + ADP [cytosol]
   Genes: c5078

113. Protease II (3.4.21.83-RXN)
   an oligopeptide + H2O => 2 a peptide  (cytosol)
   Genes: c2256

114. Oligopeptidase A (3.4.24.70-RXN)
   H2O + an oligopeptide => 2 a peptide  (cytosol)
   Genes: c4297

115. Lead, cadmium, zinc and mercury transporting ATPase (3.6.3.3-RXN)
   Cd2+ [cytosol] + ATP [cytosol] + H2O [cytosol] => Cd2+ [extracellular] + ADP [cytosol] + phosphate [cytosol] + H+ [cytosol]
   Genes: c4262

116. Vitamin B12 transport ATP-binding protein btuD (3.6.3.33-RXN)
   a Coα-[α-(5,6-dimethylbenzimidazolyl)]-cobamide [extracellular] + H2O [cytosol] + ATP [cytosol] => a Coα-[α-(5,6-dimethylbenzimidazolyl)]-cobamide [cytosol] + phosphate [cytosol] + ADP [cytosol]
   Genes: c2105

117. 2-dehydro-3-deoxyglucarate aldolase (4.1.2.20-RXN)
   (2S,3S)-2,3-dihydroxy-5-oxohexanedioate => pyruvate + tartronate semialdehyde  (cytosol)
   Genes: c3881

118. Hydroxypyruvate isomerase (RXN0-305)
   hydroxypyruvate <=> tartronate semialdehyde  (cytosol)
   Genes: c0623

119. Putative 1-aminocyclopropane-1-carboxylate deaminase (4.1.99.4-RXN)
   H2O + 1-aminocyclopropane-1-carboxylate => ammonium + 2-oxobutanoate  (cytosol)
   Genes: c2333

120. Putative diaminopropionate ammonia-lyase (4.3.1.15-RXN)
   2,3-diaminopropanoate + H2O => 2 ammonium + pyruvate  (cytosol)
   Genes: c3449

121. Putative disulfide isomerase (5.3.4.1-RXN)
   a protein with incorrect disulfide bonds => a protein with correct disulfide bonds  (cytosol)
   Genes: (c3787) or (c0692) or (c3786)

122. DNA topoisomerase III (5.99.1.3-RXN)
   a double stranded DNA + ATP => a negatively supercoiled DNA + ADP + phosphate  (cytosol)
   Genes: (c2166) or (c4621) or (c1741) or (c2773)

123. DNA topoisomerase I (5.99.1.2-RXN)
   a negatively supercoiled DNA => a relaxed DNA  (cytosol)
   Genes: (c2166) or (c3760) or (c3776) or (c1741)

124. 6-phospho-beta-glucosidase bglA (6-PHOSPHO-BETA-GLUCOSIDASE-RXN)
   D-cellobiose 6'-phosphate + H2O => D-glucopyranose 6-phosphate + D-glucopyranose  (cytosol)
   Genes: (c1955) or (c3482) or (c4643) or (c2133)

125. Phosphoglucomutase (RXN-16998)
   α-glucose 1,6-bisphosphate + a phosphoglucomutase <=> D-glucopyranose 6-phosphate + a phosphorylated phosphoglucomutase  (cytosol)
   Genes: c0775

126. Phosphoglucomutase (RXN-16997)
   a phosphorylated phosphoglucomutase + α-D-glucopyranose 1-phosphate <=> α-glucose 1,6-bisphosphate + a phosphoglucomutase  (cytosol)
   Genes: c0775

127. glucose isomerase (GLUCISOM-RXN)
   D-glucopyranose <=> keto-D-fructose  (cytosol)
   Genes: c4385

128. 4-alpha-glucanotransferase (RXN-14260)
   D-glucopyranose + maltopentaose <=> maltotetraose + maltose  (cytosol)
   Genes: c4193

129. 4-alpha-glucanotransferase (RXN-14261)
   maltohexaose + D-glucopyranose <=> maltopentaose + maltose  (cytosol)
   Genes: c4193

130. Maltodextrin glucosidase (RXN-14281)
   maltopentaose + H2O => maltotetraose + D-glucopyranose  (cytosol)
   Genes: c0513

131. Putative ribose ABC transporter (ABC-28-RXN)
   ATP [cytosol] + D-ribopyranose [extracellular] + H2O [cytosol] => ADP [cytosol] + phosphate [cytosol] + D-ribopyranose [cytosol] + H+ [cytosol]
   Genes: c4017

132. RXN-14883
   aldehydo-D-ribose <=> D-ribopyranose  (cytosol)

133. Vitamin B12 transport ATP-binding protein btuD (ABC-5-RXN)
   ATP [cytosol] + cob(I)alamin [extracellular] + H2O [cytosol] => ADP [cytosol] + phosphate [cytosol] + cob(I)alamin [cytosol] + H+ [cytosol]
   Genes: c2105

134. Acetyl esterase (ACETYLESTERASE-RXN)
   H2O + an acetyl ester => an alcohol + acetate + H+  (cytosol)
   Genes: c0596

135. Acetate CoA-transferase (ACECOATRANS-RXN)
   a 2,3,4-saturated fatty acyl CoA + acetate => a 2,3,4-saturated fatty acid + acetyl-CoA  (cytosol)
   Genes: (c2764) or (c2765)

136. pentanoyl-CoA:acetate CoA-transferase (RXN-15727)
   pentanoyl-CoA + acetate => pentanoate + acetyl-CoA  (cytosol)
   Genes: (c2764) or (c2765)

137. RXN-22319
   acetic acid <=> acetate + H+  (cytosol)

138. Putative acylphosphatase (ACYLPHOSPHATASE-RXN)
   H2O + an acyl phosphate => phosphate + a carboxylate + H+  (cytosol)
   Genes: c1106

139. Adenylate cyclase (ADENYLATECYC-RXN)
   ATP => cyclic-AMP + diphosphate  (cytosol)
   Genes: c4725

140. ADP compounds hydrolase nudE (ADPSUGPPHOSPHAT-RXN)
   an ADP-sugar + H2O => AMP + an α-D-aldose 1-phosphate + 2 H+  (cytosol)
   Genes: c4167

141. Alkaline phosphatase precursor (ALKAPHOSPHA-RXN)
   a phosphate monoester + H2O => an alcohol + phosphate  (cytosol)
   Genes: c0490

142. Putative amidase (AMIDASE-RXN)
   a monocarboxylic acid amide + H2O => a monocarboxylate + ammonium  (cytosol)
   Genes: (c2457) or (c0716)

143. Peptidyl-tRNA hydrolase (AMINOCYL-TRNA-HYDROLASE-RXN)
   H2O + an N-modified aminoacyl-[tRNA] => an N-modified amino acid + H+ + an uncharged tRNA  (cytosol)
   Genes: c1662

144. Beta-lactamase precursor (BETA-LACTAMASE-RXN)
   H2O + a β-lactam => a substituted β-amino acid + H+  (cytosol)
   Genes: c5238

145. CDP-diacylglycerol pyrophosphatase (CDPDIGLYPYPHOSPHA-RXN)
   a CDP-diacylglycerol + H2O => a 1,2-diacyl-sn-glycerol 3-phosphate + CMP + 2 H+  (cytosol)
   Genes: c4870

146. Citrate lyase (CITLY-RXN)
   citrate => oxaloacetate + acetate  (cytosol)
   Genes: (c0704) or (c0706)

147. Putative conserved protein (CYCPHOSDIESTER-RXN)
   H2O + a ribonucleoside 2',3'-cyclic phosphate => a ribonucleoside 3'-phosphate + H+  (cytosol)
   Genes: c5312

148. Uridine kinase (CYTIDINEKIN-RXN)
   cytidine + GTP => H+ + CMP + GDP  (cytosol)
   Genes: c2593

149. 2,4-dienoyl-CoA reductase (NADPH) (DIENOYLCOAREDUCT-RXN)
   (2E,4Z)-deca-2,4-dienoyl-CoA + NADPH + H+ => (2E)-dec-2-enoyl-CoA + NADP+  (cytosol)
   Genes: c3839

150. D-serine dehydratase (DSERDEAM-RXN)
   D-serine => pyruvate + ammonium  (cytosol)
   Genes: c2901

151. Gamma-glutamyltranspeptidase precursor (GAMMA-GLUTAMYLTRANSFERASE-RXN)
   an amino acid + a 5-L-glutamyl-[peptide] => an α-(5-L-glutamyl)-amino acid + a peptide + 2 H+  (cytosol)
   Genes: c4236

152. alpha-D-Glucose 6-phosphate ketol-isomerase (GLUCOSE-6-PHOSPHATE-1-EPIMERASE-RXN)
   α-D-glucose 6-phosphate <=> β-D-glucose 6-phosphate  (cytosol)

153. Putative beta-phosphoglucomutase (RXN-16996)
   glucose-1,6-bisphosphate + a β-phosphoglucomutase + H+ <=> β-D-glucose 6-phosphate + a phosphorylated β-phosphoglucomutase  (cytosol)
   Genes: c1789

154. Putative beta-phosphoglucomutase (RXN-16995)
   a phosphorylated β-phosphoglucomutase + β-D-glucopyranose 1-phosphate <=> glucose-1,6-bisphosphate + a β-phosphoglucomutase + H+  (cytosol)
   Genes: c1789

155. GMP synthase (glutamine-hydrolyzing) (GMP-SYN-NH3-RXN)
   XMP + ammonium + ATP => GMP + AMP + diphosphate + 2 H+  (cytosol)
   Genes: c3026

156. GMP reductase (GMP-REDUCT-RXN)
   GMP + NADPH + 2 H+ => NADP+ + IMP + ammonium  (cytosol)
   Genes: c0124

157. Glutamate-ammonia-ligase adenylyltransferase (GSADENYLATION-RXN)
   ATP + a [glutamine-synthetase]-L-tyrosine => a [glutamine synthetase]-O4-(5'-adenylyl)-L-tyrosine + diphosphate  (cytosol)
   Genes: c3801

158. Glucokinase (HEXOKINASE-RXN)
   a D-hexose + ATP => D-hexose 6-phosphate + ADP + H+  (cytosol)
   Genes: c2927

159. L-idonate 2-dehydrogenase (L-IDONATE-2-DEHYDROGENASE-RXN)
   NADP+ + L-idonate => 5-dehydro-D-gluconate + NADPH + H+  (cytosol)
   Genes: c5368

160. Low-specificity L-threonine aldolase (LTAA-RXN)
   L-allo-threonine <=> glycine + acetaldehyde  (cytosol)
   Genes: c1003

161. Low-specificity L-threonine aldolase (PHENYLSERINE-ALDOLASE-RXN)
   L-threo-3-phenylserine <=> glycine + benzaldehyde  (cytosol)
   Genes: c1003

162. Low-specificity L-threonine aldolase (RXN0-6563)
   4-hydroxy-L-threonine <=> glycine + glycolaldehyde  (cytosol)
   Genes: c1003

163. L(+)-tartrate dehydratase (LTARTDEHYDRA-RXN)
   L-tartrate => H2O + oxaloacetate  (cytosol)
   Genes: (c3813) or (c3812)